One subsystem of EMBL GEMs Eubacterium dolichum DSM 3991, a genome-scale metabolic model of Eubacterium dolichum DSM 3991: 33 reactions and 4 genes.
The model file names no subsystems; reactions are grouped by the subsystem or pathway that their identifiers have in BiGG, VMH, KEGG or MetaCyc, so a group may be only a fragment of its pathway.

1. Acetyl-CoA C-acetyltransferase, EC 2.3.1.9
   2 Acetyl-CoA ⇌ Acetoacetyl-CoA + CoA  (cytosol)
   Genes: EUBDOL_RS09115 [WP_004800649_1]

2. 3-hydroxyacyl-CoA dehydrogenase (acetoacetyl-CoA), EC 1.1.1.35
   Acetoacetyl-CoA + H+ + NADH ⇌ (S)-3-Hydroxybutanoyl-CoA + NAD+  (cytosol)
   Genes: EUBDOL_RS09135 [WP_022420704_1]

3. 3-hydroxyacyl-CoA dehydratase (3-hydroxybutanoyl-CoA), EC 4.2.1.55
   (S)-3-Hydroxybutanoyl-CoA ⇌ Crotonoyl-CoA + H2O  (cytosol)
   Genes: EUBDOL_RS09140 [WP_004800654_1]

4. Acyl-CoA dehydrogenase (butanoyl-CoA), EC 1.3.99.3
   Butanoyl-CoA + FAD ⇌ Crotonoyl-CoA + FADH2  (cytosol)
   Genes: EUBDOL_RS11970 [WP_004797431_1]

5. Acetyl-CoA C-acyltransferase (butanoyl-CoA) (r), EC 2.3.1.9
   Acetyl-CoA + Butanoyl-CoA ⇌ 3-Oxohexanoyl-CoA + CoA  (cytosol)
   Genes: EUBDOL_RS09115 [WP_004800649_1]

6. 3-hydroxyacyl-CoA dehydrogenase (3-oxohexanoyl-CoA), EC 1.1.1.35
   3-Oxohexanoyl-CoA + H+ + NADH ⇌ (S)-3-Hydroxyhexanoyl-CoA + NAD+  (cytosol)
   Genes: EUBDOL_RS09135 [WP_022420704_1]

7. 3-hydroxyacyl-CoA dehydratase (3-hydroxyhexanoyl-CoA), EC 4.2.1.74
   (S)-3-Hydroxyhexanoyl-CoA ⇌ H2O + Trans-Hex-2-enoyl-CoA  (cytosol)
   Genes: EUBDOL_RS09140 [WP_004800654_1]

8. Acyl-CoA dehydrogenase (hexanoyl-CoA), EC 1.3.99.3
   FAD + Hexanoyl-CoA (n-C6:0CoA) ⇌ FADH2 + Trans-Hex-2-enoyl-CoA  (cytosol)
   Genes: EUBDOL_RS11970 [WP_004797431_1]

9. Acetyl-CoA C-acyltransferase (hexanoyl-CoA) (r), EC 2.3.1.9
   Acetyl-CoA + Hexanoyl-CoA (n-C6:0CoA) ⇌ 3-Oxooctanoyl-CoA + CoA  (cytosol)

10. 3-hydroxyacyl-CoA dehydrogenase (3-oxooctanoyl-CoA), EC 1.1.1.35
   3-Oxooctanoyl-CoA + H+ + NADH ⇌ (S)-3-Hydroxyoctanoyl-CoA + NAD+  (cytosol)
   Genes: EUBDOL_RS09135 [WP_022420704_1]

11. 3-hydroxyacyl-CoA dehydratase (3-hydroxyoctanoyl-CoA), EC 4.2.1.74
   (S)-3-Hydroxyoctanoyl-CoA ⇌ H2O + Trans-Oct-2-enoyl-CoA  (cytosol)
   Genes: EUBDOL_RS09140 [WP_004800654_1]

12. Acyl-CoA dehydrogenase (octanoyl-CoA), EC 1.3.99.3
   FAD + Octanoyl-CoA (n-C8:0CoA) ⇌ FADH2 + Trans-Oct-2-enoyl-CoA  (cytosol)
   Genes: EUBDOL_RS11970 [WP_004797431_1]

13. Acetyl-CoA C-acyltransferase (octanoyl-CoA) (r), EC 2.3.1.9
   Acetyl-CoA + Octanoyl-CoA (n-C8:0CoA) ⇌ 3-Oxodecanoyl-CoA + CoA  (cytosol)

14. 3-hydroxyacyl-CoA dehydrogenase (3-oxodecanoyl-CoA), EC 1.1.1.35
   3-Oxodecanoyl-CoA + H+ + NADH ⇌ (S)-3-Hydroxydecanoyl-CoA + NAD+  (cytosol)
   Genes: EUBDOL_RS09135 [WP_022420704_1]

15. 3-hydroxyacyl-CoA dehydratase (3-hydroxydecanoyl-CoA), EC 4.2.1.74
   (S)-3-Hydroxydecanoyl-CoA ⇌ Trans-Dec-2-enoyl-CoA + H2O  (cytosol)
   Genes: EUBDOL_RS09140 [WP_004800654_1]

16. Acyl-CoA dehydrogenase (decanoyl-CoA), EC 1.3.99.3
   Decanoyl-CoA (n-C10:0CoA) + FAD ⇌ Trans-Dec-2-enoyl-CoA + FADH2  (cytosol)
   Genes: EUBDOL_RS11970 [WP_004797431_1]

17. Acetyl-CoA C-acyltransferase (dodecanoyl-CoA) (r), EC 2.3.1.9
   Acetyl-CoA + Dodecanoyl-CoA (n-C12:0CoA) ⇌ 3-Oxotetradecanoyl-CoA + CoA  (cytosol)

18. 3-hydroxyacyl-CoA dehydrogenase (3-oxotetradecanoyl-CoA), EC 1.1.1.35
   3-Oxotetradecanoyl-CoA + H+ + NADH ⇌ (S)-3-Hydroxytetradecanoyl-CoA + NAD+  (cytosol)
   Genes: EUBDOL_RS09135 [WP_022420704_1]

19. 3-hydroxyacyl-CoA dehydratase (3-hydroxytetradecanoyl-CoA), EC 4.2.1.74
   (S)-3-Hydroxytetradecanoyl-CoA ⇌ H2O + Trans-Tetradec-2-enoyl-CoA  (cytosol)
   Genes: EUBDOL_RS09140 [WP_004800654_1]

20. Acyl-CoA dehydrogenase (tetradecanoyl-CoA), EC 1.3.99.3
   FAD + Tetradecanoyl-CoA (n-C14:0CoA) ⇌ FADH2 + Trans-Tetradec-2-enoyl-CoA  (cytosol)
   Genes: EUBDOL_RS11970 [WP_004797431_1]

21. 3-cis-2-trans-enoyl-CoA isomerase, EC 5.3.3.8
   Tetradecenoyl-CoA (n-C14:1CoA) ⇌ Trans-Tetradec-2-enoyl-CoA  (cytosol)
   Genes: EUBDOL_RS09140 [WP_004800654_1]

22. Acetyl-CoA C-acyltransferase (tetradecanoyl-CoA) (r), EC 2.3.1.9
   Acetyl-CoA + Tetradecanoyl-CoA (n-C14:0CoA) ⇌ 3-Oxohexadecanoyl-CoA + CoA  (cytosol)

23. 3-hydroxyacyl-CoA dehydrogenase (3-oxohexadecanoyl-CoA), EC 1.1.1.35
   3-Oxohexadecanoyl-CoA + H+ + NADH ⇌ (S)-3-Hydroxyhexadecanoyl-CoA + NAD+  (cytosol)
   Genes: EUBDOL_RS09135 [WP_022420704_1]

24. 3-hydroxyacyl-CoA dehydratase (3-hydroxyhexadecanoyl-CoA), EC 4.2.1.74
   (S)-3-Hydroxyhexadecanoyl-CoA ⇌ H2O + Trans-Hexadec-2-enoyl-CoA  (cytosol)
   Genes: EUBDOL_RS09140 [WP_004800654_1]

25. Acyl-CoA dehydrogenase (hexadecanoyl-CoA), EC 1.3.99.3
   FAD + Palmitoyl-CoA (n-C16:0CoA) ⇌ FADH2 + Trans-Hexadec-2-enoyl-CoA  (cytosol)
   Genes: EUBDOL_RS11970 [WP_004797431_1]

26. 3-cis-2-trans-enoyl-CoA isomerase, EC 5.3.3.8
   Hexadecenoyl-CoA (n-C16:1CoA) ⇌ Trans-Hexadec-2-enoyl-CoA  (cytosol)
   Genes: EUBDOL_RS09140 [WP_004800654_1]

27. Acyl-CoA dehydrogenase (dodecanoyl-CoA), EC 1.3.99.3
   Dodecanoyl-CoA (n-C12:0CoA) + FAD → Trans-Dodec-2-enoyl-CoA + FADH2  (cytosol)
   Genes: EUBDOL_RS11970 [WP_004797431_1]

28. 3-hydroxyacyl-CoA dehydratase (3-hydroxydodecanoyl-CoA), EC 4.2.1.74
   (S)-3-Hydroxydodecanoyl-CoA ⇌ Trans-Dodec-2-enoyl-CoA + H2O  (cytosol)
   Genes: EUBDOL_RS09140 [WP_004800654_1]

29. Acyl-CoA dehydrogenase (octadecanoyl-CoA)
   FAD + Stearoyl-CoA (n-C18:0CoA) ⇌ FADH2 + Trans-Octadec-2-enoyl-CoA  (cytosol)
   Genes: EUBDOL_RS11970 [WP_004797431_1]

30. 3-cis-2-trans-enoyl-CoA isomerase, EC 5.3.3.8
   Octadecenoyl-CoA (n-C18:1CoA) ⇌ Trans-Octadec-2-enoyl-CoA  (cytosol)
   Genes: EUBDOL_RS09140 [WP_004800654_1]

31. 3-hydroxyacyl-CoA dehydratase (3-hydroxyoctadecanoyl-CoA), EC 4.2.1.134
   (S)-3-Hydroxyoctadecanoyl-CoA ⇌ H2O + Trans-Octadec-2-enoyl-CoA  (cytosol)
   Genes: EUBDOL_RS09140 [WP_004800654_1]

32. 3-hydroxyacyl-CoA dehydrogenase (3-oxododecanoyl-CoA), EC 1.1.1.35
   3-Oxododecanoyl-CoA + H+ + NADH ⇌ (S)-3-Hydroxydodecanoyl-CoA + NAD+  (cytosol)
   Genes: EUBDOL_RS09135 [WP_022420704_1]

33. 3-hydroxyacyl-CoA dehydrogenase (3-oxooctadecanoyl-CoA), peroxisomal, EC 1.1.1.35
   3-Oxooctadecanoyl-CoA + H+ + NADH ⇌ (S)-3-Hydroxyoctadecanoyl-CoA + NAD+  (cytosol)
   Genes: EUBDOL_RS09135 [WP_022420704_1]

Subsystem: Membrane Lipid Metabolism